One subsystem of BiGGr 562_15196, a genome-scale metabolic model of Escherichia coli (genome 562.15196): 18 reactions and 20 genes.
The model file names no subsystems; reactions are grouped by the subsystem or pathway that their identifiers have in BiGG, VMH, KEGG or MetaCyc, so a group may be only a fragment of its pathway.

- NAD(1-) + L-threonine zwitterion => L-2-amino-3-oxobutanoic acid + hydron + NADH(2-) in the cytosol. L-threonine dehydrogenase (EC 1.1.1.103), encoded by AOILFCCJ_01591 or AOILFCCJ_01623.
- acetyl-CoA(4-) + glycine <=> L-2-amino-3-oxobutanoic acid + coenzyme A(4-) in the cytosol. glycine C-acetyltransferase (EC 2.3.1.29, 2.3.1.37), encoded by AOILFCCJ_01590.
- (S)-2-hydroxyglutarate(2-) + NAD(1-) <=> 2-oxoglutarate(2-) + hydron + NADH(2-) in the cytosol. (S)-alpha-hydroxyglutarate dehydrogenase (EC 1.1.1.272, 1.1.1.399, 1.1.1.), encoded by AOILFCCJ_02412.
- NAD(1-) + (R)-2-hydroxyglutarate(2-) <=> 2-oxoglutarate(2-) + hydron + NADH(2-) in the cytosol. (R)-alpha-hydroxyglutarate dehydrogenase, encoded by AOILFCCJ_02412.
- NADP(3-) + L-serine <=> L-3-oxoalanine zwitterion + hydron + NADPH(4-) in the cytosol. L-serine dehydrogenase (EC 1.1.1.276), encoded by AOILFCCJ_03814.
- NADP(3-) + D-serine <=> L-3-oxoalanine zwitterion + hydron + NADPH(4-) in the cytosol. D-serine dehydrogenase, encoded by AOILFCCJ_03814.
- ATP(4-) + D-glycerate => 2-phosphonato-D-glycerate(3-) + ADP(3-) + hydron in the cytosol. glycerate kinase (EC 2.7.1.165, 2.7.1.31), encoded by AOILFCCJ_02125.
- H2O + O-phosphonato-L-serine(2-) => phosphate + L-serine in the periplasm. phospho-L-serine phosphatase (periplasmic) (EC 3.1.3.3), encoded by AOILFCCJ_01095 or AOILFCCJ_00390.
- H2O + dioxygen + sarcosine => formaldehyde + glycine + hydrogen peroxide in the cytosol. sarcosine oxidase (EC 1.5.3.1), encoded by AOILFCCJ_04272.
- L-serine + (6S)-5,6,7,8-tetrahydrofolate(2-) <=> glycine + H2O + (6R)-5,10-methylenetetrahydrofolate(2-) in the cytosol. glycine hydroxymethyltransferase, reversible (EC 2.1.2.1), encoded by AOILFCCJ_02774.
- 4-hydroxy-L-threonine <=> (Z)-1,2-ethenediol + glycine in the cytosol. 4-hydroxy-L-threonine aldolase, encoded by AOILFCCJ_04457.
- 3-(1H-indol-3-yl)-2-(methylamino)propanoic acid + H2O + dioxygen => formaldehyde + hydrogen peroxide + L-tryptophan zwitterion in the cytosol. N-methyltryptophan oxidase (EC 1.5.3.2), encoded by AOILFCCJ_04272.
- 3-phosphonato-D-glycerate(3-) + NAD(1-) => 3-phosphonatooxypyruvate(3-) + hydron + NADH(2-) in the cytosol. phosphoglycerate dehydrogenase (EC 1.1.1.95), encoded by AOILFCCJ_02412.
- 3-phosphonatooxypyruvate(3-) + L-glutamate(1-) => 2-oxoglutarate(2-) + O-phosphonato-L-serine(2-) in the cytosol. phosphoserine transaminase (EC 2.6.1.52), encoded by AOILFCCJ_04420.
- H2O + O-phosphonato-L-serine(2-) => phosphate + L-serine in the cytosol. phosphoserine phosphatase (L-serine) (EC 3.1.3.3), encoded by AOILFCCJ_00749.
- L-serine => ammonium + pyruvate in the cytosol. L-serine deaminase (EC 4.3.1.15, 4.3.1.17, 4.3.1.19), encoded by AOILFCCJ_02134 or AOILFCCJ_03556 or AOILFCCJ_02551 or AOILFCCJ_01466 or AOILFCCJ_02129.
- D-serine => ammonium + pyruvate in the cytosol. D-serine deaminase (EC 4.3.1.18), encoded by AOILFCCJ_02957.
- (S)-2-hydroxyglutarate(2-) + dioxygen => 2-oxoglutarate(2-) + hydrogen peroxide in the cytosol. S-2-hydroxyglutarate oxidase, encoded by AOILFCCJ_02692.

Subsystem: Glycine and Serine Metabolism